heptadecane biosynthesis in an organism or community that the file does not name
Subsystem of Andres (Talon-Jost/SynCom), a genome-scale metabolic model of an organism or community that the file does not name. It holds 4 reactions and 2 genes.

1. myristate-[acyl-carrier-protein] ligase (rxn08014_c0), EC 6.2.1.20
   ATP + ACP + Myristic acid => PPi + H+ + AMP + Myristoyl-ACP  (cytosol)
   Genes: gnl_DSMZ_unitig_0_quiver_consensus_2943202_2944818 or gnl_DSMZ_unitig_0_quiver_consensus_4832638_4830944

2. laurate-[acyl-carrier-protein] ligase (rxn08020_c0), EC 6.2.1.20
   ATP + ACP + ddca => PPi + H+ + AMP + Dodecanoyl-ACP  (cytosol)
   Genes: gnl_DSMZ_unitig_0_quiver_consensus_2943202_2944818 or gnl_DSMZ_unitig_0_quiver_consensus_4832638_4830944

3. acyl-[acyl-carrier-protein] synthetase  (n-C10:0) (rxn08021_c0), EC 6.2.1.20
   ATP + ACP + Decanoate => PPi + H+ + AMP + Decanoyl-ACP  (cytosol)
   Genes: gnl_DSMZ_unitig_0_quiver_consensus_2943202_2944818 or gnl_DSMZ_unitig_0_quiver_consensus_4832638_4830944

4. acyl-[acyl-carrier-protein] synthetase  (n-C8:0) (rxn08022_c0), EC 6.2.1.20
   ATP + ACP + octanoate => PPi + H+ + AMP + Octanoyl-ACP  (cytosol)
   Genes: gnl_DSMZ_unitig_0_quiver_consensus_2943202_2944818 or gnl_DSMZ_unitig_0_quiver_consensus_4832638_4830944

Genes: gnl_DSMZ_unitig_0_quiver_consensus_2943202_2944818, gnl_DSMZ_unitig_0_quiver_consensus_4832638_4830944